Pyrimidine metabolism in Helicobacter pylori (strain Gambia94/24)
Subsystem of Path2Models BMID000000142061, a genome-scale metabolic model of Helicobacter pylori (strain Gambia94/24). It holds 38 reactions and 34 genes.
The model assigns no subsystems; reactions are grouped by the KEGG pathway of their KEGG reaction, so a group may be only a fragment of its pathway. Arrows are two-way because the pipeline did not curate directions.

1. ATP:UMP phosphotransferase (MNXR56029_i), EC 2.7.4.14, 2.7.4.22, 2.7.4.25, 2.7.4.4
   UDP + ADP <-> ATP + UMP(2-)  (intracellular)
   Genes: HPGAM_04010
   KEGG R00158

2. Uridine 5'-monophosphate phosphohydrolase (MNXR3875_i), EC 3.1.3.1, 3.1.3.2, 3.1.3.25, 3.1.3.31, 3.1.3.5, 3.1.4.16
   H2O + UMP(2-) <-> uridine + phosphate  (intracellular)
   Genes: HPGAM_04800
   KEGG R00963

3. orotidine-5'-phosphate carboxy-lyase (UMP-forming) (MNXR3967_i), EC 4.1.1.23
   H(+) + orotidine 5'-phosphate(3-) <-> CO(2) + UMP(2-)  (intracellular)
   Genes: HPGAM_00025
   KEGG R00965

4. (S)-dihydroorotate:fumarate oxidoreductase (MNXR9364_i), EC 1.3.98.1
   orotate + succinate(2-) <-> (S)-dihydroorotate + fumarate(2-)  (intracellular)
   Genes: HPGAM_02340
   KEGG R01867

5. (S)-dihydroorotate amidohydrolase (MNXR1576_i), EC 3.5.2.3
   H2O + (S)-dihydroorotate <-> H(+) + N-carbamoyl-L-aspartate(2-)  (intracellular)
   Genes: HPGAM_01505 or HPGAM_02990
   KEGG R01993

6. carbamoyl-phosphate:L-aspartate carbamoyltransferase (MNXR856_i), EC 2.1.3.2
   H(+) + N-carbamoyl-L-aspartate(2-) + phosphate <-> carbamoyl phosphate(2-) + L-aspartate(1-)  (intracellular)
   Genes: HPGAM_01980
   KEGG R01397

7. hydrogen-carbonate:L-glutamine amido-ligase (ADP-forming, carbamate-phosphorylating) (MNXR33037_i), EC 6.3.5.5
   H2O + 2 ATP + L-glutamine zwitterion + bicarbonate <-> 2 H(+) + carbamoyl phosphate(2-) + 2 ADP + L-glutamate + phosphate  (intracellular)
   Genes: HPGAM_04745 or HPGAM_06390
   KEGG R00575

8. UTP:L-glutamine amido-ligase (ADP-forming) (MNXR32700_i), EC 6.3.4.2
   2 H(+) + CTP(3-) + ADP + L-glutamate + phosphate <-> UTP (3-) + H2O + ATP + L-glutamine zwitterion  (intracellular)
   Genes: HPGAM_01885
   KEGG R00573

9. UTP:RNA uridylyltransferase (MNXR59158_i), EC 2.7.7.48, 2.7.7.52, 2.7.7.6
   diphosphate(3-) + A 3'-phosphopolynucleotide <-> UTP (3-) + A 3'-phosphopolynucleotide  (intracellular)
   Genes: HPGAM_04005 or HPGAM_06195 or HPGAM_06685
   KEGG R00443

10. polyribonucleotide:phosphate uridylyltransferase (MNXR59153_i), EC 2.7.7.8
   UDP + A 3'-phosphopolynucleotide <-> A 3'-phosphopolynucleotide + phosphate  (intracellular)
   Genes: HPGAM_06270
   KEGG R00438

11. CTP:RNA cytidylyltransferase (DNA-directed) (MNXR59157_i), EC 2.7.7.48, 2.7.7.6
   A 3'-phosphopolynucleotide + CTP(3-) <-> diphosphate(3-) + A 3'-phosphopolynucleotide  (intracellular)
   Genes: HPGAM_04005 or HPGAM_06195 or HPGAM_06685
   KEGG R00442

12. polyribonucleotide:phosphate cytidylyltransferase (MNXR59155_i), EC 2.7.7.8
   CDP + A 3'-phosphopolynucleotide <-> A 3'-phosphopolynucleotide + phosphate  (intracellular)
   Genes: HPGAM_06270
   KEGG R00440

13. Orotidine-5'-phosphate:diphosphate phospho-alpha-D-ribosyl-transferase (MNXR55810_i), EC 2.4.2.10
   orotate + 5-phosphoribosyl diphosphate <-> diphosphate(3-) + orotidine 5'-phosphate(3-)  (intracellular)
   Genes: HPGAM_06505
   KEGG R01870

14. Deoxycytidine triphosphate:DNA deoxynucleotidyltransferase (DNA-directed) (MNXR14584_i), EC 2.7.7.7
   diphosphate(3-) + DNA <-> dCTP(3-) + DNA  (intracellular)
   Genes: HPGAM_02290 or HPGAM_02560 or HPGAM_03690 or HPGAM_06355 or HPGAM_06455 or HPGAM_07685 or HPGAM_07735 or HPGAM_08175
   KEGG R00377

15. ATP:dCDP phosphotransferase (MNXR55764_i), EC 2.7.4.6
   H(+) + ATP + dCDP <-> dCTP(3-) + ADP  (intracellular)
   Genes: HPGAM_01130
   KEGG R02326

16. dCTP aminohydrolase (MNXR1475_i), EC 3.5.4.13, 3.5.4.14
   H(+) + H2O + dCTP(3-) <-> NH4(+) + dUTP(3-)  (intracellular)
   Genes: HPGAM_05555
   KEGG R02325

17. dUTP nucleotidohydrolase (MNXR1816_i), EC 3.6.1.19, 3.6.1.23
   H2O + dUTP(3-) <-> H(+) + diphosphate(3-) + dUMP  (intracellular)
   Genes: HPGAM_04450
   KEGG R02100

18. 5,10-methylenetetrahydrofolate,NADPH:dUMP C-methyltransferase (MNXR16754_i), EC 2.1.1.148
   H(+) + (6R)-5,10-methylenetetrahydrofolate + dUMP + NADPH <-> dTMP + NADP(+) + (6S)-5,6,7,8-tetrahydrofolate  (intracellular)
   Genes: HPGAM_08080
   KEGG R06613

19. ATP:dTMP phosphotransferase (MNXR55303_i), EC 2.7.4.12, 2.7.4.9
   dTDP + ADP <-> dTMP + ATP  (intracellular)
   Genes: HPGAM_07755
   KEGG R02094

20. Thymidylate 5'-phosphohydrolase (MNXR3878_i), EC 3.1.3.35, 3.1.3.5
   H2O + dTMP <-> thymidine + phosphate  (intracellular)
   Genes: HPGAM_04800
   KEGG R01569

21. NADPH:oxidized-thioredoxin oxidoreductase (MNXR5117_i), EC 1.6.4.5, 1.8.1.9
   H(+) + thioredoxin disulfide + NADPH <-> thioredoxin + NADP(+)  (intracellular)
   Genes: HPGAM_04255 or HPGAM_06015
   KEGG R02016

22. 2'-Deoxyuridine 5'-diphosphate:oxidized-thioredoxin 2'-oxidoreductase (MNXR55892_i), EC 1.17.4.1
   thioredoxin + UDP <-> thioredoxin disulfide + H2O + dUDP  (intracellular)
   Genes: HPGAM_03500 or HPGAM_05605
   KEGG R02018

23. ATP:dUDP phosphotransferase (MNXR55763_i), EC 2.7.4.6
   H(+) + ATP + dUDP <-> dUTP(3-) + ADP  (intracellular)
   Genes: HPGAM_01130
   KEGG R02331

24. ATP:dUMP phosphotransferase (MNXR56041_i), EC 2.7.4.14, 2.7.4.22, 2.7.4.25, 2.7.4.4, 2.7.4.9, 2.7.4.-
   dUDP + ADP <-> dUMP + ATP  (intracellular)
   Genes: HPGAM_07755
   KEGG R02098

25. 2'-Deoxycytidine diphosphate:oxidized-thioredoxin 2'-oxidoreductase (MNXR55890_i), EC 1.17.4.1
   thioredoxin + CDP <-> thioredoxin disulfide + H2O + dCDP  (intracellular)
   Genes: HPGAM_03500 or HPGAM_05605
   KEGG R02024

26. deoxythymidine triphosphate:DNA deoxynucleotidyltransferase (DNA-directed) (MNXR14585_i), EC 2.7.7.7
   diphosphate(3-) + DNA <-> dTTP(3-) + DNA  (intracellular)
   Genes: HPGAM_02290 or HPGAM_02560 or HPGAM_03690 or HPGAM_06355 or HPGAM_06455 or HPGAM_07685 or HPGAM_07735 or HPGAM_08175
   KEGG R00378

27. ATP:dTDP phosphotransferase (MNXR55761_i), EC 2.7.4.6
   H(+) + dTDP + ATP <-> dTTP(3-) + ADP  (intracellular)
   Genes: HPGAM_01130
   KEGG R02093

28. CTP aminohydrolase (MNXR1476_i), EC 3.5.4.13
   H(+) + H2O + CTP(3-) <-> UTP (3-) + NH4(+)  (intracellular)
   Genes: HPGAM_05555
   KEGG R00568

29. UTP:ammonia ligase (ADP-forming) (MNXR1317_i), EC 6.3.4.2
   2 H(+) + CTP(3-) + ADP + phosphate <-> UTP (3-) + NH4(+) + ATP  (intracellular)
   Genes: HPGAM_01885
   KEGG R00571

30. ATP:UDP phosphotransferase (MNXR55759_i), EC 2.7.4.6
   H(+) + UDP + ATP <-> UTP (3-) + ADP  (intracellular)
   Genes: HPGAM_01130
   KEGG R00156

31. (S)-dihydroorotate:quinone oxidoreductase (MNXR59294_i), EC 1.3.5.2
   orotate + a quinol <-> a quinone + (S)-dihydroorotate  (intracellular)
   Genes: HPGAM_02340
   KEGG R01868

32. (S)-dihydroorotate:NAD+ oxidoreductase (MNXR5700_i), EC 1.3.1.14, 1.3.3.2, 1.3.99.11
   H(+) + NADH(2-) + orotate <-> (S)-dihydroorotate + NAD(+)  (intracellular)
   Genes: HPGAM_02340
   KEGG R01869

33. ATP:CDP phosphotransferase (MNXR55760_i), EC 2.7.4.3, 2.7.4.6
   H(+) + CDP + ATP <-> CTP(3-) + ADP  (intracellular)
   Genes: HPGAM_01130
   KEGG R00570

34. Cytidine-5'-monophosphate phosphohydrolase (MNXR3877_i), EC 3.1.3.1, 3.1.3.2, 3.1.3.5
   H2O + CMP <-> cytidine + phosphate  (intracellular)
   Genes: HPGAM_04800
   KEGG R00511

35. 2'-Deoxycytidine 5'-monophosphate phosphohydrolase (MNXR3876_i), EC 3.1.3.-, 3.1.3.5
   H2O + dCMP(2-) <-> 2'-deoxycytidine + phosphate  (intracellular)
   Genes: HPGAM_04800
   KEGG R01664

36. deoxyuridine:orthophosphate 2-deoxy-D-ribosyltransferase (MNXR1813_i), EC 2.4.2.1, 2.4.2.2, 2.4.2.23, 2.4.2.4
   2'-deoxyuridine + phosphate <-> uracil + 2-deoxy-alpha-D-ribose 1-phosphate(2-)  (intracellular)
   Genes: HPGAM_06105
   KEGG R02484

37. 2',3'-Cyclic UMP 3'-nucleotidohydrolase (MNXR34_i), EC 3.1.4.16
   H2O + 2',3'-cyclic UMP <-> H(+) + 3'-UMP  (intracellular)
   Genes: HPGAM_00560
   KEGG R03538

38. 2',3'-Cyclic CMP 3'-nucleotidohydrolase (MNXR35_i), EC 3.1.4.16
   H2O + 2',3'-cyclic CMP <-> H(+) + 3'-CMP  (intracellular)
   Genes: HPGAM_00560
   KEGG R03929